One subsystem of Path2Models BMID000000140874, a genome-scale metabolic model of Streptococcus pyogenes serotype M49 (strain NZ131): 1 reaction and 1 gene.
The model assigns no subsystems; reactions are grouped by the KEGG pathway of their KEGG reaction, so a group may be only a fragment of its pathway. Arrows are two-way because the pipeline did not curate directions.

1. R05599, EC 4.2.1.-
   H2O + (E)-2-benzylidenesuccinyl-CoA(5-) ⇌ 2-carboxymethyl-3-hydroxyphenylpropionyl-CoA  (intracellular)
   Genes: MetaCyc_GC4Q_1544_MONOMER

Subsystem: Toluene degradation